One subsystem of Pseudomonas putida KT2440 merged with RP_model_1_4 (brsynth/rptools), a genome-scale metabolic model of Pseudomonas putida KT2440: 11 reactions and 17 genes.

- H(+) + NADH + oxaloacetate <-> NAD(+) + (S)-malate in the cytoplasm. R29CE564 (EC 1.1.1.299, 1.1.1.37), encoded by MDH_PSEPK. Rhea 21432, 21433; KEGG R00342; MetaNetX MNXR101439.
- 1-pyrroline-5-carboxylate + 2 H2O + NAD(+) -> H(+) + NADH + L-glutamate in the cytoplasm. R65B6F499 (EC 1.2.1.88, 1.5.1.12), encoded by Q88D80_PSEPK. Rhea 16417, 16418; KEGG R00707; MetaNetX MNXR102301.
- (R)-dihydrolipoamide + NAD(+) <-> H(+) + NADH + (R)-lipoamide in the cytoplasm. RF10CB6AE (EC 1.8.1.4), encoded by Q88C17_PSEPK or Q88FB1_PSEPK. Rhea 33059, 33060; KEGG R01698; MetaNetX MNXR100066.
- H2O + fumarate <-> (S)-malate in the cytoplasm. RED78552D (EC 4.2.1.2), encoded by FUMC_PSEPK or Q88PA6_PSEPK or Q88PF3_PSEPK. Rhea 12460, 12461; KEGG R01082; MetaNetX MNXR99705.
- CoA + succinate + ATP <-> ADP + phosphate + succinyl-CoA in the cytoplasm. RA3DDFF9E (EC 6.2.1.5), encoded by Q88FB3_PSEPK and SUCC_PSEPK. Rhea 17661, 17662; KEGG R00405; MetaNetX MNXR104635.
- (R)-dihydrolipoamide + succinyl-CoA <-> CoA + S-succinyldihydrolipoamide in the cytoplasm. RB5CAEC66 (EC 2.3.1.61), encoded by Q88FB0_PSEPK. MetaNetX MNXR95656.
- H(+) + succinate + FAD <-> FADH2 + fumarate in the cytoplasm. RE0A51CB0 (EC 1.3.5.1), encoded by Q88FA5_PSEPK and Q88FA6_PSEPK and Q88FA7_PSEPK and Q88FA8_PSEPK. Rhea 30343, 30344; KEGG R00408; MetaNetX MNXR99636.
- H2O + acetyl-CoA + oxaloacetate -> H(+) + CoA + citrate in the cytoplasm. RFA5C4F15 (EC 2.3.3.1, 2.3.3.16, 2.3.3.3), encoded by Q88FA4_PSEPK. Rhea 16845, 16846; KEGG R00351; MetaNetX MNXR96920.
- citrate <-> H2O + cis-aconitate in the cytoplasm. RCB2584A5 (EC 4.2.1.3), encoded by Q88KF1_PSEPK or Q88L24_PSEPK. Rhea 10228, 10229; KEGG R01325; MetaNetX MNXR95386.
- H2O + cis-aconitate <-> isocitrate in the cytoplasm. R79C39036 (EC 4.2.1.3), encoded by Q88KF1_PSEPK or Q88L24_PSEPK. Rhea 22144, 22145; KEGG R01900; MetaNetX MNXR95387.
- citrate <-> isocitrate in the cytoplasm. REEB83731 (EC 4.2.1.3), encoded by Q88KF1_PSEPK or Q88L24_PSEPK. Rhea 10336, 10337; KEGG R01324; MetaNetX MNXR95384.

Genes: MDH_PSEPK, Q88D80_PSEPK, Q88KF1_PSEPK, Q88L24_PSEPK, Q88FB3_PSEPK, SUCC_PSEPK, Q88FB0_PSEPK, Q88FA5_PSEPK, Q88FA6_PSEPK, Q88FA7_PSEPK, Q88FA8_PSEPK, FUMC_PSEPK, Q88PA6_PSEPK, Q88PF3_PSEPK, Q88C17_PSEPK, Q88FB1_PSEPK, Q88FA4_PSEPK

Subsystem: seed:TCA Cycle/SuccinylCoA to Oxaloacetate